Glyoxylate and dicarboxylate metabolism in Parasphaerochaeta coccoides DSM 17374
Subsystem of KBase model GCF_000208385.1, a genome-scale metabolic model of Parasphaerochaeta coccoides DSM 17374. It holds 5 reactions and 5 genes.
The model file names no subsystems; reactions are grouped by the subsystem or pathway that their identifiers have in BiGG, VMH, KEGG or MetaCyc, so a group may be only a fragment of its pathway.

- Tartrate -> H2O + Oxaloacetate in the cytosol. (R,R)-tartrate hydro-lyase (oxaloacetate-forming) (EC 4.2.1.32), encoded by SPICO_RS07360.
- 2 H2O2 <-> 2 H2O + O2 in the cytosol. hydrogen-peroxide:hydrogen-peroxide oxidoreductase (EC 1.11.1.21, 1.11.1.6), encoded by SPICO_RS01300.
- 4-Hydroxy-2-oxoglutarate <-> Pyruvate + Glyoxalate in the cytosol. 4-hydroxy-2-oxoglutarate glyoxylate-lyase (pyruvate-forming) (EC 4.1.3.16, 4.1.3.42), encoded by SPICO_RS00200.
- H2O + NAD + Glyoxalate <-> NADH + 2 H+ + Oxalate in the cytosol. aldehyde dehydrogenase (glyoxylate, NAD), encoded by SPICO_RS04605.
- H2O + 2-Phosphoglycolate -> Phosphate + Glycolate in the cytosol. 2-Phosphoglycolate phosphohydrolase (EC 3.1.3.18), encoded by SPICO_RS05235.

Genes: SPICO_RS07360, SPICO_RS04605, SPICO_RS01300, SPICO_RS00200, SPICO_RS05235